One subsystem of KBase model GCF_000024085.1, a genome-scale metabolic model of Kangiella koreensis DSM 16069: 4 reactions and 3 genes.
The model file names no subsystems; reactions are grouped by the subsystem or pathway that their identifiers have in BiGG, VMH, KEGG or MetaCyc, so a group may be only a fragment of its pathway.

- 2 H2O2 -> 2 H2O + O2 in the cytosol. hydrogen-peroxide:hydrogen-peroxide oxidoreductase (EC 1.11.1.21, 1.11.1.6), encoded by KKOR_RS00765 and KKOR_RS00480. KEGG R00009.
- 2 L-Glutamate + 2 Oxidizedferredoxin <-> 2-Oxoglutarate + L-Glutamine + 2 H+ + 2 Reducedferredoxin in the cytosol. L-Glutamate:ferredoxin oxidoreductase (transaminating) (EC 1.4.7.1), encoded by KKOR_RS12265. KEGG R00021.
- NADH + CO2 + NH3 + 5-10-Methylenetetrahydrofolate -> NAD + Glycine + Tetrahydrofolate in the cytosol. glycine synthase (EC 1.4.4.2, 1.8.1.4, 2.1.2.10), no gene assigned. KEGG R01221.
- CO2 + Glycolaldehyde -> H+ + Hydroxypyruvate in the cytosol. hydroxypyruvate carboxy-lyase (glycolaldehyde-forming) (EC 4.1.1.40), no gene assigned. KEGG R01393.

Genes: KKOR_RS00765, KKOR_RS00480, KKOR_RS12265

Subsystem: Glyoxylate and dicarboxylate metabolism